2-carboxy-1,4-naphthoquinol biosynthesis in an organism or community that the file does not name
Subsystem of Leptolyngbya_sp.O-77 (paromita98/RECONSTRUCTION-OF-GENOME-SCALE-METABOLIC-MODEL), a genome-scale metabolic model of an organism or community that the file does not name. It holds 4 reactions and 3 genes.

- Chorismate ⇌ Isochorismate in the cytosol. Chorismate hydroxymutase (EC 5.4.4.2), encoded by NZ_AP017367_1_3978707_3977406.
- H+ + 2-Oxoglutarate + Isochorismate → CO2 + 2-Succinyl-5-enolpyruvyl-6-hydroxy-3-cyclohexene-1-carboxylate in the cytosol. 2-succinyl-5-enolpyruvyl-6-hydroxy-3-cyclohexene-1-carboxylate synthase (EC 2.2.1.9), encoded by NZ_AP017367_1_5394210_5395850.
- Succinylbenzoyl-CoA → CoA + 1-4-Dihydroxy-2-naphthoate in the cytosol. O-Succinylbenzoyl-CoA 1,4-dihydroxy-2-naphthoate-lyase (EC 4.1.3.36), encoded by NZ_AP017367_1_2699715_2698891.
- H+ + Succinylbenzoyl-CoA → H2O + 1,4-Dihydroxy-2-naphthoyl-CoA in the cytosol. 4-(2-carboxyphenyl)-4-oxobutanoyl-CoA dehydratase (cyclizing) (EC 4.1.3.36), encoded by NZ_AP017367_1_2699715_2698891.